One subsystem of Mb_iAF692 (ankueken/network_reduction_by_balanced_complexes), a genome-scale metabolic model of an organism or community that the file does not name: 6 reactions and 3 genes.

1. thiosulfate reductase
   H2 + Thiosulfate -> Hydrogen sulfide + Sulfite  (cytosol)
   Note: PROTEIN_ASSOCIATION:
PROTEIN_CLASS:

2. cysteine synthase reversible
   O Acetyl L serine + Hydrogen sulfide -> Acetate + L Cysteine + H  (cytosol)
   Genes: MBd0949
   Note: PROTEIN_ASSOCIATION: CysK
PROTEIN_CLASS:

3. cysteine synthase reversible
   Acetate + L Cysteine + H -> O Acetyl L serine + Hydrogen sulfide  (cytosol)
   Genes: MBd0949
   Note: PROTEIN_ASSOCIATION: CysK
PROTEIN_CLASS:

4. serine O acetyltransferase, EC 2.3.1.30
   O Acetyl L serine + CoA -> Acetyl CoA + L Serine  (cytosol)
   Genes: MBd0950
   Note: PROTEIN_ASSOCIATION: CysE
PROTEIN_CLASS: 2.3.1.30

5. serine O acetyltransferase, EC 2.3.1.30
   Acetyl CoA + L Serine -> O Acetyl L serine + CoA  (cytosol)
   Genes: MBd0950
   Note: PROTEIN_ASSOCIATION: CysE
PROTEIN_CLASS: 2.3.1.30

6. Cysteine Desulfhydrase, EC 4.4.1.1, 4.4.1.28, 4.4.1.8
   L Cysteine + H2O -> Hydrogen sulfide + Ammonium + Pyruvate  (cytosol)
   Genes: MBd2586
   Note: PROTEIN_ASSOCIATION: Mgl
PROTEIN_CLASS: 4.1.99.1

Subsystem: Cysteine Metabolism